bin_023 (David-Lee86/min-com-choc): fatty acid beta-oxidation I
Organism: an organism or community that the file does not name
7 reactions and 16 genes.

reaction | equation | compartment | EC | gene rule | PMID
2,3,4-saturated fatty acyl-CoA synthetase | a 2,3,4-saturated fatty acid + CoA + ATP => a 2,3,4-saturated fatty acyl CoA + diphosphate + AMP | cytosol | - | - | -
acyl-CoA dehydrogenase | a 2,3,4-saturated fatty acyl CoA + an oxidized electron-transfer flavoprotein + H+ => a (2E)-2-enoyl-CoA + a reduced electron-transfer flavoprotein | cytosol | - | (bin_023_contig97_10063_11499_+) or (bin_023_contig97_11545_12384_+) or (bin_023_contig44_12230_12730_-) or (bin_023_contig44_13074_13841_-) | -
enoyl-CoA hydratase | a (2E)-2-enoyl-CoA + H2O => a 2,3,4-saturated (3S)-3-hydroxyacyl-CoA | cytosol | - | (bin_023_contig38_10655_11875_-) or (bin_023_contig73_26952_27659_+) or (bin_023_contig38_11926_12843_-) or (bin_023_contig73_28218_29129_+) or (bin_023_contig73_25643_25843_+) or (bin_023_contig73_27774_28082_+) or (bin_023_contig73_26046_26864_+) | -
3-hydroxyacyl-CoA dehydrogenase | a 2,3,4-saturated (3S)-3-hydroxyacyl-CoA + NAD+ => a 2,3,4-saturated 3-oxoacyl-CoA + NADH + H+ | cytosol | - | (bin_023_contig38_10655_11875_-) or (bin_023_contig73_26952_27659_+) or (bin_023_contig38_11926_12843_-) or (bin_023_contig73_28218_29129_+) or (bin_023_contig73_25643_25843_+) or (bin_023_contig73_27774_28082_+) or (bin_023_contig73_26046_26864_+) | -
acetyl-CoA C-acyltransferase | a 2,3,4-saturated 3-oxoacyl-CoA + CoA => a 2,3,4-saturated fatty acyl CoA + acetyl-CoA | cytosol | - | (bin_023_contig38_9492_9950_-) or (bin_023_contig97_18658_19842_+) or (bin_023_contig73_25849_26049_+) or (bin_023_contig73_25643_25843_+) or (bin_023_contig111_29111_30172_-) or (bin_023_contig38_9980_10573_-) or (bin_023_contig73_26046_26864_+) | -
3-hydroxybutyryl-CoA epimerase | a 2,3,4-saturated (3R)-3-hydroxyacyl-CoA <=> a 2,3,4-saturated (3S)-3-hydroxyacyl-CoA | cytosol | - | (bin_023_contig38_10655_11875_-) or (bin_023_contig73_26952_27659_+) or (bin_023_contig38_11926_12843_-) or (bin_023_contig73_28218_29129_+) or (bin_023_contig73_27774_28082_+) | -
Acetylene-allene isomerase | a (3Z)-alk-3-enoyl-CoA => a (2E)-2-enoyl-CoA | cytosol | - | (bin_023_contig38_10655_11875_-) or (bin_023_contig38_11926_12843_-) | -

Genes: bin_023_contig38_10655_11875_-, bin_023_contig73_26952_27659_+, bin_023_contig38_11926_12843_-, bin_023_contig73_28218_29129_+, bin_023_contig73_25643_25843_+, bin_023_contig73_27774_28082_+, bin_023_contig73_26046_26864_+, bin_023_contig38_9492_9950_-, bin_023_contig97_18658_19842_+, bin_023_contig73_25849_26049_+, bin_023_contig111_29111_30172_-, bin_023_contig38_9980_10573_-, bin_023_contig97_10063_11499_+, bin_023_contig97_11545_12384_+, bin_023_contig44_12230_12730_-, bin_023_contig44_13074_13841_-